One subsystem of acetateaerobicNH4 (SBRG/MetPath), a genome-scale metabolic model of Escherichia coli str. K-12 substr. MG1655: 246 reactions and 24 genes (part 2 of 2).

reaction | equation | compartment | EC | gene rule | PMID
2-acyl-glycerophospho-glycerol acyltransferase (n-C18:1) | 2-Acyl-sn-glycero-3-phosphoglycerol (n-C18:1) + ATP + Octadecenoate (n-C18:1) → AMP + Phosphatidylglycerol (dioctadec-11-enoyl, n-C18:1) + Diphosphate | cytosol | - | aas | -
Aldose reductase (acetol) | Acetol + H+ + NADH → (R)-Propane-1,2-diol + NAD+ | cytosol | - | gldA | -
Glycerophosphodiester phosphodiesterase (Glycerophosphocholine) | Sn-Glycero-3-phosphocholine + H2O → Choline + Glycerol 3-phosphate + H+ | cytosol | 3.1.4.2, 3.1.4.46 | ugpQ | -
Glycerophosphodiester phosphodiesterase (Glycerophosphocholine) | Sn-Glycero-3-phosphocholine + H2O → Choline + Glycerol 3-phosphate + H+ | periplasm | 3.1.4.2, 3.1.4.46 | glpQ | -
Glycerophosphodiester phosphodiesterase (Glycerophosphoserine) | Glycerophosphoserine + H2O → Glycerol 3-phosphate + H+ + L-Serine | cytosol | 3.1.4.46 | ugpQ | -
Glycerophosphodiester phosphodiesterase (Glycerophosphoserine) | Glycerophosphoserine + H2O → Glycerol 3-phosphate + H+ + L-Serine | periplasm | 3.1.4.46 | glpQ | -
Glycerophosphodiester phosphodiesterase (Glycerophosphoinositol) | Sn-Glycero-3-phospho-1-inositol + H2O → Glycerol 3-phosphate + H+ + Myo-Inositol | cytosol | 3.1.4.44 | ugpQ | -
Glycerophosphodiester phosphodiesterase (Glycerophosphoinositol) | Sn-Glycero-3-phospho-1-inositol + H2O → Glycerol 3-phosphate + H+ + Myo-Inositol | periplasm | 3.1.4.44 | glpQ | -
Lysophospholipase L2 (2-acylglycerophosphotidate, n-C12:0) | 2-dodecanoyl-sn-glycerol 3-phosphate + H2O → Dodecanoate (n-C12:0) + Glycerol 3-phosphate + 2 H+ | cytosol | 3.1.1.5 | pldB | -
Lysophospholipase L2 (2-acylglycerophosphotidate, n-C14:0) | 2-tetradecanoyl-sn-glycerol 3-phosphate + H2O → Glycerol 3-phosphate + 2 H+ + Tetradecanoate (n-C14:0) | cytosol | 3.1.1.5 | pldB | -
Lysophospholipase L2 (2-acylglycerophosphotidate, n-C14:1) | 2-tetradec-7-enoyl-sn-glycerol 3-phosphate + H2O → Glycerol 3-phosphate + 2 H+ + Tetradecenoate (n-C14:1) | cytosol | 3.1.1.5 | pldB | -
Lysophospholipase L2 (2-acylglycerophosphotidate, n-C16:0) | 2-hexadecanoyl-sn-glycerol 3-phosphate + H2O → Glycerol 3-phosphate + 2 H+ + Hexadecanoate (n-C16:0) | cytosol | 3.1.1.5 | pldB | -
Lysophospholipase L2 (2-acylglycerophosphotidate, n-C16:1) | 2-hexadec-9-enoyl-sn-glycerol 3-phosphate + H2O → Glycerol 3-phosphate + 2 H+ + Hexadecenoate (n-C16:1) | cytosol | - | pldB | -
Lysophospholipase L2 (2-acylglycerophosphotidate, n-C18:0) | 2-octadecanoyl-sn-glycerol 3-phosphate + H2O → Glycerol 3-phosphate + 2 H+ + Octadecanoate (n-C18:0) | cytosol | 3.1.1.5 | pldB | -
Lysophospholipase L2 (2-acylglycerophosphotidate, n-C18:1) | 2-octadec-11-enoyl-sn-glycerol 3-phosphate + H2O → Glycerol 3-phosphate + 2 H+ + Octadecenoate (n-C18:1) | cytosol | - | pldB | -
Lysophospholipase L2 (2-acylglycerophosphoethanolamine, n-C12:0) | 2-Acyl-sn-glycero-3-phosphoethanolamine (n-C12:0) + H2O → Dodecanoate (n-C12:0) + Sn-Glycero-3-phosphoethanolamine + H+ | cytosol | - | pldB | -
Lysophospholipase L2 (2-acylglycerophosphoethanolamine, n-C14:0) | 2-Acyl-sn-glycero-3-phosphoethanolamine (n-C14:0) + H2O → Sn-Glycero-3-phosphoethanolamine + H+ + Tetradecanoate (n-C14:0) | cytosol | - | pldB | -
Lysophospholipase L2 (2-acylglycerophosphoethanolamine, n-C14:1) | 2-Acyl-sn-glycero-3-phosphoethanolamine (n-C14:1) + H2O → Sn-Glycero-3-phosphoethanolamine + H+ + Tetradecenoate (n-C14:1) | cytosol | - | pldB | -
Lysophospholipase L2 (2-acylglycerophosphoethanolamine, n-C16:0) | 2-Acyl-sn-glycero-3-phosphoethanolamine (n-C16:0) + H2O → Sn-Glycero-3-phosphoethanolamine + H+ + Hexadecanoate (n-C16:0) | cytosol | 3.1.1.5 | pldB | -
Lysophospholipase L2 (2-acylglycerophosphoethanolamine, n-C16:1) | 2-Acyl-sn-glycero-3-phosphoethanolamine (n-C16:1) + H2O → Sn-Glycero-3-phosphoethanolamine + H+ + Hexadecenoate (n-C16:1) | cytosol | - | pldB | -
Lysophospholipase L2 (2-acylglycerophosphoethanolamine, n-C18:0) | 2-Acyl-sn-glycero-3-phosphoethanolamine (n-C18:0) + H2O → Sn-Glycero-3-phosphoethanolamine + H+ + Octadecanoate (n-C18:0) | cytosol | 3.1.1.5 | pldB | -
Lysophospholipase L2 (2-acylglycerophosphoethanolamine, n-C18:1) | 2-Acyl-sn-glycero-3-phosphoethanolamine (n-C18:1) + H2O → Sn-Glycero-3-phosphoethanolamine + H+ + Octadecenoate (n-C18:1) | cytosol | - | pldB | -
Lysophospholipase L2 (2-acylglycerophosphoglycerol, n-C12:0) | 2-Acyl-sn-glycero-3-phosphoglycerol (n-C12:0) + H2O → Dodecanoate (n-C12:0) + Glycerophosphoglycerol + H+ | cytosol | - | pldB | -
Lysophospholipase L2 (2-acylglycerophosphoglycerol, n-C14:0) | 2-Acyl-sn-glycero-3-phosphoglycerol (n-C14:0) + H2O → Glycerophosphoglycerol + H+ + Tetradecanoate (n-C14:0) | cytosol | - | pldB | -
Lysophospholipase L2 (2-acylglycerophosphoglycerol, n-C14:1) | 2-Acyl-sn-glycero-3-phosphoglycerol (n-C14:1) + H2O → Glycerophosphoglycerol + H+ + Tetradecenoate (n-C14:1) | cytosol | - | pldB | -
Lysophospholipase L2 (2-acylglycerophosphoglycerol, n-C16:0) | 2-Acyl-sn-glycero-3-phosphoglycerol (n-C16:0) + H2O → Glycerophosphoglycerol + H+ + Hexadecanoate (n-C16:0) | cytosol | - | pldB | -
Lysophospholipase L2 (2-acylglycerophosphoglycerol, n-C16:1) | 2-Acyl-sn-glycero-3-phosphoglycerol (n-C16:1) + H2O → Glycerophosphoglycerol + H+ + Hexadecenoate (n-C16:1) | cytosol | - | pldB | -
Lysophospholipase L2 (2-acylglycerophosphoglycerol, n-C18:0) | 2-Acyl-sn-glycero-3-phosphoglycerol (n-C18:0) + H2O → Glycerophosphoglycerol + H+ + Octadecanoate (n-C18:0) | cytosol | - | pldB | -
Lysophospholipase L2 (2-acylglycerophosphoglycerol, n-C18:1) | 2-Acyl-sn-glycero-3-phosphoglycerol (n-C18:1) + H2O → Glycerophosphoglycerol + H+ + Octadecenoate (n-C18:1) | cytosol | - | pldB | -
Phosphatidylglycerol phosphate phosphatase (periplasm, n-C14:0) | H2O + Phosphatidylglycerophosphate (didodecanoyl, n-C12:0) → Phosphatidylglycerol (didodecanoyl, n-C12:0) + Phosphate | periplasm | 3.1.3.27 | pgpA or pgpB | -
Cardiolipin synthase (periplasmic, n-C12:0) | 2 Phosphatidylglycerol (didodecanoyl, n-C12:0) ⇌ Cardiolipin (tetradodecanoyl, n-C12:0) + Glycerol | periplasm | - | clsB or clsA | -
Cardiolipin hydrolase (periplasm, n-C12:0) | Cardiolipin (tetradodecanoyl, n-C12:0) + H2O → H+ + 1,2-didodecanoyl-sn-glycerol 3-phosphate + Phosphatidylglycerol (didodecanoyl, n-C12:0) | periplasm | - | - | -
Phosphatidate phosphatase (periplasmic, n-C12:0) | H2O + 1,2-didodecanoyl-sn-glycerol 3-phosphate → 1,2-Diacyl-sn-glycerol (didodecanoyl, n-C12:0) + Phosphate | periplasm | - | pgpB | -
Phospholipase A1 (phosphatidate, n-C12:0) (periplasm) | H2O + 1,2-didodecanoyl-sn-glycerol 3-phosphate → 2-dodecanoyl-sn-glycerol 3-phosphate + Dodecanoate (n-C12:0) | periplasm | 3.1.1.32 | pldA | -
Phospholipase A2 (phosphatidate, n-C12:0) (periplasm) | H2O + 1,2-didodecanoyl-sn-glycerol 3-phosphate → 1-dodecanoyl-sn-glycerol 3-phosphate + Dodecanoate (n-C12:0) + H+ | periplasm | 3.1.1.4 | pldA | -
Lysophospholipase L1 (2-acylglycerophosphotidate, n-C12:0) (periplasm) | 1-dodecanoyl-sn-glycerol 3-phosphate + H2O → Dodecanoate (n-C12:0) + Glycerol 3-phosphate + H+ | periplasm | 3.1.1.5 | tesA | -
Phospholipase A1 (phosphatidylglycerol, n-C12:0) (periplasm) | H2O + Phosphatidylglycerol (didodecanoyl, n-C12:0) → 2-Acyl-sn-glycero-3-phosphoglycerol (n-C12:0) + Dodecanoate (n-C12:0) + H+ | periplasm | - | pldA | -
Phospholipase A2 (phosphatidylglycerol, n-C12:0) (periplasm) | H2O + Phosphatidylglycerol (didodecanoyl, n-C12:0) → 1-Acyl-sn-glycero-3-phosphoglycerol (n-C12:0) + Dodecanoate (n-C12:0) + H+ | periplasm | - | pldA | -
Lysophospholipase L1 (2-acylglycerophosphoglycerol, n-C12:0) (periplasm) | 1-Acyl-sn-glycero-3-phosphoglycerol (n-C12:0) + H2O → Dodecanoate (n-C12:0) + Glycerophosphoglycerol + H+ | periplasm | - | tesA | -
Glycerophosphodiester phosphodiesterase (Glycerophosphoglycerol) | Glycerophosphoglycerol + H2O → Glycerol + Glycerol 3-phosphate + H+ | periplasm | 3.1.4.46 | glpQ | -
Cardiolipin synthase (periplasmic, n-C14:0) | 2 Phosphatidylglycerol (ditetradecanoyl, n-C14:0) ⇌ Cardiolipin (tetratetradecanoyl, n-C14:0) + Glycerol | periplasm | - | clsA or clsB | -
Cardiolipin hydrolase (periplasm, n-C14:0) | Cardiolipin (tetratetradecanoyl, n-C14:0) + H2O → H+ + 1,2-ditetradecanoyl-sn-glycerol 3-phosphate + Phosphatidylglycerol (ditetradecanoyl, n-C14:0) | periplasm | - | - | -
Phosphatidate phosphatase (periplasmic, n-C14:0) | H2O + 1,2-ditetradecanoyl-sn-glycerol 3-phosphate → 1,2-Diacyl-sn-glycerol (ditetradecanoyl, n-C14:0) + Phosphate | periplasm | - | pgpB | -
Phospholipase A1 (phosphatidate, n-C14:0) (periplasm) | H2O + 1,2-ditetradecanoyl-sn-glycerol 3-phosphate → 2-tetradecanoyl-sn-glycerol 3-phosphate + Tetradecanoate (n-C14:0) | periplasm | 3.1.1.32 | pldA | -
Phospholipase A2 (phosphatidate, n-C14:0) (periplasm) | H2O + 1,2-ditetradecanoyl-sn-glycerol 3-phosphate → 1-tetradecanoyl-sn-glycerol 3-phosphate + H+ + Tetradecanoate (n-C14:0) | periplasm | 3.1.1.4 | pldA | -
Lysophospholipase L1 (2-acylglycerophosphotidate, n-C14:0) (periplasm) | 1-tetradecanoyl-sn-glycerol 3-phosphate + H2O → Glycerol 3-phosphate + H+ + Tetradecanoate (n-C14:0) | periplasm | 3.1.1.5 | tesA | -
Phospholipase A1 (phosphatidylglycerol, n-C14:0) (periplasm) | H2O + Phosphatidylglycerol (ditetradecanoyl, n-C14:0) → 2-Acyl-sn-glycero-3-phosphoglycerol (n-C14:0) + H+ + Tetradecanoate (n-C14:0) | periplasm | - | pldA | -
Phospholipase A2 (phosphatidylglycerol, n-C14:0) (periplasm) | H2O + Phosphatidylglycerol (ditetradecanoyl, n-C14:0) → 1-Acyl-sn-glycero-3-phosphoglycerol (n-C14:0) + H+ + Tetradecanoate (n-C14:0) | periplasm | - | pldA | -
Lysophospholipase L1 (2-acylglycerophosphoglycerol, n-C14:0) (periplasm) | 1-Acyl-sn-glycero-3-phosphoglycerol (n-C14:0) + H2O → Glycerophosphoglycerol + H+ + Tetradecanoate (n-C14:0) | periplasm | - | tesA | -
Cardiolipin synthase (periplasmic, n-C14:1) | 2 Phosphatidylglycerol (ditetradec-7-enoyl, n-C14:1) ⇌ Cardiolipin (tetratetradec-7-enoyl, n-C14:1) + Glycerol | periplasm | - | clsB or clsA | -
Cardiolipin hydrolase (periplasm, n-C14:1) | Cardiolipin (tetratetradec-7-enoyl, n-C14:1) + H2O → H+ + 1,2-ditetradec-7-enoyl-sn-glycerol 3-phosphate + Phosphatidylglycerol (ditetradec-7-enoyl, n-C14:1) | periplasm | - | - | -
Phosphatidate phosphatase (periplasmic, n-C14:1) | H2O + 1,2-ditetradec-7-enoyl-sn-glycerol 3-phosphate → 1,2-Diacyl-sn-glycerol (ditetradec-7-enoyl, n-C14:1) + Phosphate | periplasm | - | pgpB | -
Phospholipase A1 (phosphatidate, n-C14:1) (periplasm) | H2O + 1,2-ditetradec-7-enoyl-sn-glycerol 3-phosphate → 2-tetradec-7-enoyl-sn-glycerol 3-phosphate + Tetradecenoate (n-C14:1) | periplasm | 3.1.1.32 | pldA | -
Phospholipase A2 (phosphatidate, n-C14:1) (periplasm) | H2O + 1,2-ditetradec-7-enoyl-sn-glycerol 3-phosphate → 1-tetradec-7-enoyl-sn-glycerol 3-phosphate + H+ + Tetradecenoate (n-C14:1) | periplasm | 3.1.1.4 | pldA | -
Lysophospholipase L1 (2-acylglycerophosphotidate, n-C14:1) (periplasm) | 1-tetradec-7-enoyl-sn-glycerol 3-phosphate + H2O → Glycerol 3-phosphate + H+ + Tetradecenoate (n-C14:1) | periplasm | 3.1.1.5 | tesA | -
Phospholipase A1 (phosphatidylglycerol, n-C14:1) (periplasm) | H2O + Phosphatidylglycerol (ditetradec-7-enoyl, n-C14:1) → 2-Acyl-sn-glycero-3-phosphoglycerol (n-C14:1) + H+ + Tetradecenoate (n-C14:1) | periplasm | - | pldA | -
Phospholipase A2 (phosphatidylglycerol, n-C14:1) (periplasm) | H2O + Phosphatidylglycerol (ditetradec-7-enoyl, n-C14:1) → 1-Acyl-sn-glycero-3-phosphoglycerol (n-C14:1) + H+ + Tetradecenoate (n-C14:1) | periplasm | - | pldA | -
Lysophospholipase L1 (2-acylglycerophosphoglycerol, n-C14:1) (periplasm) | 1-Acyl-sn-glycero-3-phosphoglycerol (n-C14:1) + H2O → Glycerophosphoglycerol + H+ + Tetradecenoate (n-C14:1) | periplasm | - | tesA | -
Cardiolipin synthase (periplasmic, n-C16:0) | 2 Phosphatidylglycerol (dihexadecanoyl, n-C16:0) ⇌ Cardiolipin (tetrahexadecanoyl, n-C16:0) + Glycerol | periplasm | - | clsB or clsA | -
Cardiolipin hydrolase (periplasm, n-C16:0) | Cardiolipin (tetrahexadecanoyl, n-C16:0) + H2O → H+ + 1,2-dihexadecanoyl-sn-glycerol 3-phosphate + Phosphatidylglycerol (dihexadecanoyl, n-C16:0) | periplasm | - | - | -
Phosphatidate phosphatase (periplasmic, n-C16:0) | H2O + 1,2-dihexadecanoyl-sn-glycerol 3-phosphate → 1,2-Diacyl-sn-glycerol (dihexadecanoyl, n-C16:0) + Phosphate | periplasm | 3.1.3.4 | pgpB | -
Phospholipase A1 (phosphatidate, n-C16:0) (periplasm) | H2O + 1,2-dihexadecanoyl-sn-glycerol 3-phosphate → 2-hexadecanoyl-sn-glycerol 3-phosphate + Hexadecanoate (n-C16:0) | periplasm | 3.1.1.32 | pldA | -
Phospholipase A2 (phosphatidate, n-C16:0) (periplasm) | H2O + 1,2-dihexadecanoyl-sn-glycerol 3-phosphate → 1-hexadecanoyl-sn-glycerol 3-phosphate + H+ + Hexadecanoate (n-C16:0) | periplasm | 3.1.1.4 | pldA | -
Lysophospholipase L1 (2-acylglycerophosphotidate, n-C16:0) (periplasm) | 1-hexadecanoyl-sn-glycerol 3-phosphate + H2O → Glycerol 3-phosphate + H+ + Hexadecanoate (n-C16:0) | periplasm | 3.1.1.5 | tesA | -
Phospholipase A1 (phosphatidylglycerol, n-C16:0) (periplasm) | H2O + Phosphatidylglycerol (dihexadecanoyl, n-C16:0) → 2-Acyl-sn-glycero-3-phosphoglycerol (n-C16:0) + H+ + Hexadecanoate (n-C16:0) | periplasm | - | pldA | -
Phospholipase A2 (phosphatidylglycerol, n-C16:0) (periplasm) | H2O + Phosphatidylglycerol (dihexadecanoyl, n-C16:0) → 1-Acyl-sn-glycero-3-phosphoglycerol (n-C16:0) + H+ + Hexadecanoate (n-C16:0) | periplasm | - | pldA | -
Lysophospholipase L1 (2-acylglycerophosphoglycerol, n-C16:0) (periplasm) | 1-Acyl-sn-glycero-3-phosphoglycerol (n-C16:0) + H2O → Glycerophosphoglycerol + H+ + Hexadecanoate (n-C16:0) | periplasm | - | tesA | -
Cardiolipin synthase (periplasmic, n-C16:1) | 2 Phosphatidylglycerol (dihexadec-9-enoyl, n-C16:1) ⇌ Cardiolipin (tetrahexadec-9-enoyl, n-C16:1) + Glycerol | periplasm | - | clsA or clsB | -
Cardiolipin hydrolase (periplasm, n-C16:1) | Cardiolipin (tetrahexadec-9-enoyl, n-C16:1) + H2O → H+ + 1,2-dihexadec-9-enoyl-sn-glycerol 3-phosphate + Phosphatidylglycerol (dihexadec-9-enoyl, n-C16:1) | periplasm | - | - | -
Phosphatidate phosphatase (periplasmic, n-C16:1) | H2O + 1,2-dihexadec-9-enoyl-sn-glycerol 3-phosphate → 1,2-Diacyl-sn-glycerol (dihexadec-9-enoyl, n-C16:1) + Phosphate | periplasm | - | pgpB | -
Phospholipase A1 (phosphatidate, n-C16:1) (periplasm) | H2O + 1,2-dihexadec-9-enoyl-sn-glycerol 3-phosphate → 2-hexadec-9-enoyl-sn-glycerol 3-phosphate + Hexadecenoate (n-C16:1) | periplasm | - | pldA | -
Phospholipase A2 (phosphatidate, n-C16:1) (periplasm) | H2O + 1,2-dihexadec-9-enoyl-sn-glycerol 3-phosphate → 1-hexadec-9-enoyl-sn-glycerol 3-phosphate + H+ + Hexadecenoate (n-C16:1) | periplasm | - | pldA | -
Lysophospholipase L1 (2-acylglycerophosphotidate, n-C16:1) (periplasm) | 1-hexadec-9-enoyl-sn-glycerol 3-phosphate + H2O → Glycerol 3-phosphate + H+ + Hexadecenoate (n-C16:1) | periplasm | - | tesA | -
Phospholipase A1 (phosphatidylglycerol, n-C16:1) (periplasm) | H2O + Phosphatidylglycerol (dihexadec-9-enoyl, n-C16:1) → 2-Acyl-sn-glycero-3-phosphoglycerol (n-C16:1) + H+ + Hexadecenoate (n-C16:1) | periplasm | - | pldA | -
Phospholipase A2 (phosphatidylglycerol, n-C16:1) (periplasm) | H2O + Phosphatidylglycerol (dihexadec-9-enoyl, n-C16:1) → 1-Acyl-sn-glycero-3-phosphoglycerol (n-C16:1) + H+ + Hexadecenoate (n-C16:1) | periplasm | - | pldA | -
Lysophospholipase L1 (2-acylglycerophosphoglycerol, n-C16:1) (periplasm) | 1-Acyl-sn-glycero-3-phosphoglycerol (n-C16:1) + H2O → Glycerophosphoglycerol + H+ + Hexadecenoate (n-C16:1) | periplasm | - | tesA | -
Cardiolipin synthase (periplasmic, n-C18:0) | 2 Phosphatidylglycerol (dioctadecanoyl, n-C18:0) ⇌ Cardiolipin (tetraoctadecanoyl, n-C18:0) + Glycerol | periplasm | - | clsB or clsA | -
Cardiolipin hydrolase (periplasm, n-C18:0) | Cardiolipin (tetraoctadecanoyl, n-C18:0) + H2O → H+ + 1,2-dioctadecanoyl-sn-glycerol 3-phosphate + Phosphatidylglycerol (dioctadecanoyl, n-C18:0) | periplasm | - | - | -
Phosphatidate phosphatase (periplasmic, n-C18:0) | H2O + 1,2-dioctadecanoyl-sn-glycerol 3-phosphate → 1,2-Diacyl-sn-glycerol (dioctadecanoyl, n-C18:0) + Phosphate | periplasm | - | pgpB | -
Phospholipase A1 (phosphatidate, n-C18:0) (periplasm) | H2O + 1,2-dioctadecanoyl-sn-glycerol 3-phosphate → 2-octadecanoyl-sn-glycerol 3-phosphate + Octadecanoate (n-C18:0) | periplasm | 3.1.1.32 | pldA | -
Phospholipase A2 (phosphatidate, n-C18:0) (periplasm) | H2O + 1,2-dioctadecanoyl-sn-glycerol 3-phosphate → 1-octadecanoyl-sn-glycerol 3-phosphate + H+ + Octadecanoate (n-C18:0) | periplasm | 3.1.1.4 | pldA | -
Lysophospholipase L1 (2-acylglycerophosphotidate, n-C18:0) (periplasm) | 1-octadecanoyl-sn-glycerol 3-phosphate + H2O → Glycerol 3-phosphate + H+ + Octadecanoate (n-C18:0) | periplasm | 3.1.1.5 | tesA | -
Phospholipase A1 (phosphatidylglycerol, n-C18:0) (periplasm) | H2O + Phosphatidylglycerol (dioctadecanoyl, n-C18:0) → 2-Acyl-sn-glycero-3-phosphoglycerol (n-C18:0) + H+ + Octadecanoate (n-C18:0) | periplasm | - | pldA | -
Phospholipase A2 (phosphatidylglycerol, n-C18:0) (periplasm) | H2O + Phosphatidylglycerol (dioctadecanoyl, n-C18:0) → 1-Acyl-sn-glycero-3-phosphoglycerol (n-C18:0) + H+ + Octadecanoate (n-C18:0) | periplasm | - | pldA | -
Lysophospholipase L1 (2-acylglycerophosphoglycerol, n-C18:0) (periplasm) | 1-Acyl-sn-glycero-3-phosphoglycerol (n-C18:0) + H2O → Glycerophosphoglycerol + H+ + Octadecanoate (n-C18:0) | periplasm | - | tesA | -
Cardiolipin synthase (periplasmic, n-C18:1) | 2 Phosphatidylglycerol (dioctadec-11-enoyl, n-C18:1) ⇌ Cardiolipin (tetraoctadec-11-enoyl, n-C18:1) + Glycerol | periplasm | - | clsB or clsA | -
Cardiolipin hydrolase (periplasm, n-C18:1) | Cardiolipin (tetraoctadec-11-enoyl, n-C18:1) + H2O → H+ + 1,2-dioctadec-11-enoyl-sn-glycerol 3-phosphate + Phosphatidylglycerol (dioctadec-11-enoyl, n-C18:1) | periplasm | - | - | -
Phosphatidate phosphatase (periplasmic, n-C18:1) | H2O + 1,2-dioctadec-11-enoyl-sn-glycerol 3-phosphate → 1,2-Diacyl-sn-glycerol (dioctadec-11-enoyl, n-C18:1) + Phosphate | periplasm | - | pgpB | -
Phospholipase A1 (phosphatidate, n-C18:1) (periplasm) | H2O + 1,2-dioctadec-11-enoyl-sn-glycerol 3-phosphate → 2-octadec-11-enoyl-sn-glycerol 3-phosphate + Octadecenoate (n-C18:1) | periplasm | - | pldA | -
Phospholipase A2 (phosphatidate, n-C18:1) (periplasm) | H2O + 1,2-dioctadec-11-enoyl-sn-glycerol 3-phosphate → 1-octadec-11-enoyl-sn-glycerol 3-phosphate + H+ + Octadecenoate (n-C18:1) | periplasm | - | pldA | -
Lysophospholipase L1 (2-acylglycerophosphotidate, n-C18:1) (periplasm) | 1-octadec-11-enoyl-sn-glycerol 3-phosphate + H2O → Glycerol 3-phosphate + H+ + Octadecenoate (n-C18:1) | periplasm | - | tesA | -
Phospholipase A1 (phosphatidylglycerol, n-C18:1) (periplasm) | H2O + Phosphatidylglycerol (dioctadec-11-enoyl, n-C18:1) → 2-Acyl-sn-glycero-3-phosphoglycerol (n-C18:1) + H+ + Octadecenoate (n-C18:1) | periplasm | - | pldA | -
Phospholipase A2 (phosphatidylglycerol, n-C18:1) (periplasm) | H2O + Phosphatidylglycerol (dioctadec-11-enoyl, n-C18:1) → 1-Acyl-sn-glycero-3-phosphoglycerol (n-C18:1) + H+ + Octadecenoate (n-C18:1) | periplasm | - | pldA | -
Lysophospholipase L1 (2-acylglycerophosphoglycerol, n-C18:1) (periplasm) | 1-Acyl-sn-glycero-3-phosphoglycerol (n-C18:1) + H2O → Glycerophosphoglycerol + H+ + Octadecenoate (n-C18:1) | periplasm | - | tesA | -
Phosphatidylglycerol phosphate phosphatase (periplasm, n-C14:0) | H2O + Phosphatidylglycerophosphate (ditetradecanoyl, n-C14:0) → Phosphatidylglycerol (ditetradecanoyl, n-C14:0) + Phosphate | periplasm | - | pgpA or pgpB | -
Phosphatidylglycerol phosphate phosphatase (periplasm, n-C14:1) | H2O + Phosphatidylglycerophosphate (ditetradec-7-enoyl, n-C14:1) → Phosphatidylglycerol (ditetradec-7-enoyl, n-C14:1) + Phosphate | periplasm | - | pgpA or pgpB | -
Phosphatidylglycerol phosphate phosphatase (periplasm, n-C16:0) | H2O + Phosphatidylglycerophosphate (dihexadecanoyl, n-C16:0) → Phosphatidylglycerol (dihexadecanoyl, n-C16:0) + Phosphate | periplasm | 3.1.3.27 | pgpA or pgpB | -
Phosphatidylglycerol phosphate phosphatase (periplasm, n-C16:1) | H2O + Phosphatidylglycerophosphate (dihexadec-9-enoyl, n-C16:1) → Phosphatidylglycerol (dihexadec-9-enoyl, n-C16:1) + Phosphate | periplasm | 3.1.3.27 | pgpA or pgpB | -
Phosphatidylglycerol phosphate phosphatase (periplasm, n-C18:0) | H2O + Phosphatidylglycerophosphate (dioctadecanoyl, n-C18:0) → Phosphatidylglycerol (dioctadecanoyl, n-C18:0) + Phosphate | periplasm | 3.1.3.27 | pgpA or pgpB | -
Phosphatidylglycerol phosphate phosphatase (periplasm, n-C18:1) | H2O + Phosphatidylglycerophosphate (dioctadec-11-enoyl, n-C18:1) → Phosphatidylglycerol (dioctadec-11-enoyl, n-C18:1) + Phosphate | periplasm | 3.1.3.27 | pgpA or pgpB | -
Phospholipase A1 (phosphatidylethanolamine, n-C12:0) (periplasm) | H2O + Phosphatidylethanolamine (didodecanoyl, n-C12:0) → 2-Acyl-sn-glycero-3-phosphoethanolamine (n-C12:0) + Dodecanoate (n-C12:0) + H+ | periplasm | - | pldA | -
Phospholipase A1 (phosphatidylethanolamine, n-C14:0) (periplasm) | H2O + Phosphatidylethanolamine (ditetradecanoyl, n-C14:0) → 2-Acyl-sn-glycero-3-phosphoethanolamine (n-C14:0) + H+ + Tetradecanoate (n-C14:0) | periplasm | - | pldA | -
Phospholipase A1 (phosphatidylethanolamine, n-C14:1) (periplasm) | H2O + Phosphatidylethanolamine (ditetradec-7-enoyl, n-C14:1) → 2-Acyl-sn-glycero-3-phosphoethanolamine (n-C14:1) + H+ + Tetradecenoate (n-C14:1) | periplasm | - | pldA | -
Phospholipase A1 (phosphatidylethanolamine, n-C16:0) (periplasm) | H2O + Phosphatidylethanolamine (dihexadecanoyl, n-C16:0) → 2-Acyl-sn-glycero-3-phosphoethanolamine (n-C16:0) + H+ + Hexadecanoate (n-C16:0) | periplasm | 3.1.1.32 | pldA | -
Phospholipase A1 (phosphatidylethanolamine, n-C16:1) (periplasm) | H2O + Phosphatidylethanolamine (dihexadec-9enoyl, n-C16:1) → 2-Acyl-sn-glycero-3-phosphoethanolamine (n-C16:1) + H+ + Hexadecenoate (n-C16:1) | periplasm | - | pldA | -
Phospholipase A1 (phosphatidylethanolamine, n-C18:0) (periplasm) | H2O + Phosphatidylethanolamine (dioctadecanoyl, n-C18:0) → 2-Acyl-sn-glycero-3-phosphoethanolamine (n-C18:0) + H+ + Octadecanoate (n-C18:0) | periplasm | 3.1.1.32 | pldA | -
Phospholipase A1 (phosphatidylethanolamine, n-C18:1) (periplasm) | H2O + Phosphatidylethanolamine (dioctadec-11-enoyl, n-C18:1) → 2-Acyl-sn-glycero-3-phosphoethanolamine (n-C18:1) + H+ + Octadecenoate (n-C18:1) | periplasm | - | pldA | -
Phospholipase A2 (phosphatidylethanolamine, n-C12:0) (periplasm) | H2O + Phosphatidylethanolamine (didodecanoyl, n-C12:0) → 1-Acyl-sn-glycero-3-phosphoethanolamine (n-C12:0) + Dodecanoate (n-C12:0) + H+ | periplasm | - | pldA | -
Lysophospholipase L1 (2-acylglycerophosphoethanolamine, n-C12:0) (periplasm) | 1-Acyl-sn-glycero-3-phosphoethanolamine (n-C12:0) + H2O → Dodecanoate (n-C12:0) + Sn-Glycero-3-phosphoethanolamine + H+ | periplasm | - | tesA | -
Glycerophosphodiester phosphodiesterase (Glycerophosphoethanolamine) | Sn-Glycero-3-phosphoethanolamine + H2O → Ethanolamine + Glycerol 3-phosphate + H+ | periplasm | 3.1.4.2, 3.1.4.46 | glpQ | -
Phospholipase A2 (phosphatidylethanolamine, n-C14:0) (periplasm) | H2O + Phosphatidylethanolamine (ditetradecanoyl, n-C14:0) → 1-Acyl-sn-glycero-3-phosphoethanolamine (n-C14:0) + H+ + Tetradecanoate (n-C14:0) | periplasm | - | pldA | -
Lysophospholipase L1 (2-acylglycerophosphoethanolamine, n-C14:0) (periplasm) | 1-Acyl-sn-glycero-3-phosphoethanolamine (n-C14:0) + H2O → Sn-Glycero-3-phosphoethanolamine + H+ + Tetradecanoate (n-C14:0) | periplasm | - | tesA | -
Phospholipase A2 (phosphatidylethanolamine, n-C14:1) (periplasm) | H2O + Phosphatidylethanolamine (ditetradec-7-enoyl, n-C14:1) → 1-Acyl-sn-glycero-3-phosphoethanolamine (n-C14:1) + H+ + Tetradecenoate (n-C14:1) | periplasm | - | pldA | -
Lysophospholipase L1 (2-acylglycerophosphoethanolamine, n-C14:1) (periplasm) | 1-Acyl-sn-glycero-3-phosphoethanolamine (n-C14:1) + H2O → Sn-Glycero-3-phosphoethanolamine + H+ + Tetradecenoate (n-C14:1) | periplasm | - | tesA | -
Phospholipase A2 (phosphatidylethanolamine, n-C16:0) (periplasm) | H2O + Phosphatidylethanolamine (dihexadecanoyl, n-C16:0) → 1-Acyl-sn-glycero-3-phosphoethanolamine (n-C16:0) + H+ + Hexadecanoate (n-C16:0) | periplasm | - | pldA | -
Lysophospholipase L1 (2-acylglycerophosphoethanolamine, n-C16:0) (periplasm) | 1-Acyl-sn-glycero-3-phosphoethanolamine (n-C16:0) + H2O → Sn-Glycero-3-phosphoethanolamine + H+ + Hexadecanoate (n-C16:0) | periplasm | - | tesA | -
Phospholipase A2 (phosphatidylethanolamine, n-C16:1) (periplasm) | H2O + Phosphatidylethanolamine (dihexadec-9enoyl, n-C16:1) → 1-Acyl-sn-glycero-3-phosphoethanolamine (n-C16:1) + H+ + Hexadecenoate (n-C16:1) | periplasm | - | pldA | -
Lysophospholipase L1 (2-acylglycerophosphoethanolamine, n-C16:1) (periplasm) | 1-Acyl-sn-glycero-3-phosphoethanolamine (n-C16:1) + H2O → Sn-Glycero-3-phosphoethanolamine + H+ + Hexadecenoate (n-C16:1) | periplasm | - | tesA | -
Phospholipase A2 (phosphatidylethanolamine, n-C18:0) (periplasm) | H2O + Phosphatidylethanolamine (dioctadecanoyl, n-C18:0) → 1-Acyl-sn-glycero-3-phosphoethanolamine (n-C18:0) + H+ + Octadecanoate (n-C18:0) | periplasm | - | pldA | -
Lysophospholipase L1 (2-acylglycerophosphoethanolamine, n-C18:0) (periplasm) | 1-Acyl-sn-glycero-3-phosphoethanolamine (n-C18:0) + H2O → Sn-Glycero-3-phosphoethanolamine + H+ + Octadecanoate (n-C18:0) | periplasm | - | tesA | -
Phospholipase A2 (phosphatidylethanolamine, n-C18:1) (periplasm) | H2O + Phosphatidylethanolamine (dioctadec-11-enoyl, n-C18:1) → 1-Acyl-sn-glycero-3-phosphoethanolamine (n-C18:1) + H+ + Octadecenoate (n-C18:1) | periplasm | - | pldA | -
Lysophospholipase L1 (2-acylglycerophosphoethanolamine, n-C18:1) (periplasm) | 1-Acyl-sn-glycero-3-phosphoethanolamine (n-C18:1) + H2O → Sn-Glycero-3-phosphoethanolamine + H+ + Octadecenoate (n-C18:1) | periplasm | - | tesA | -

Subsystem: Glycerophospholipid Metabolism